Valine, leucine, and isoleucine metabolism in Propionibacterium humerusii P08
Subsystem of EMBL GEMs Propionibacterium humerusii P08, a genome-scale metabolic model of Propionibacterium humerusii P08. It holds 17 reactions and 8 genes.
The model file names no subsystems; reactions are grouped by the subsystem or pathway that their identifiers have in BiGG, VMH, KEGG or MetaCyc, so a group may be only a fragment of its pathway.

1. 3-hydroxyisobutyryl-CoA hydrolase, EC 3.1.2.4
   H2O + (S)-3-Hydroxyisobutyryl-CoA => Coenzyme A + H+ + 3-Hydroxy-2-methylpropanoate  (cytosol)

2. 3-hydroxyisobutyrate dehydrogenase, EC 1.1.1.35
   Nicotinamide adenine dinucleotide + 3-Hydroxy-2-methylpropanoate => H+ + Nicotinamide adenine dinucleotide - reduced + (S)-Methylmalonate semialdehyde  (cytosol)

3. Acetolactate synthase, EC 2.2.1.6
   H+ + 2 Pyruvate => (S)-2-Acetolactate + CO2  (cytosol)

4. Ketol-acid reductoisomerase (2,3-dihydroxy-3-methylbutanoate), EC 1.1.1.86
   (R)-2,3-Dihydroxy-3-methylbutanoate + Nicotinamide adenine dinucleotide phosphate <=> (S)-2-Acetolactate + H+ + Nicotinamide adenine dinucleotide phosphate - reduced  (cytosol)
   Genes: ilvC [WP_002526599_1]

5. Acyl CoA dehydrogenase  isobutyryl CoA, EC 1.3.99.2
   O2 + 2 Isobutyryl-CoA => 2 H2O + 2 2-Methylprop-2-enoyl-CoA  (cytosol)
   Genes: WP_002528246.1

6. Isoleucine transaminase, EC 2.6.1.42
   2-Oxoglutarate + L-Isoleucine <=> (S)-3-Methyl-2-oxopentanoate + L-Glutamate  (cytosol)
   Genes: K6J76_RS04325 [WP_002526602_1]

7. Leucine transaminase, EC 2.6.1.67
   2-Oxoglutarate + L-Leucine <=> 4-Methyl-2-oxopentanoate + L-Glutamate  (cytosol)
   Genes: K6J76_RS04325 [WP_002526602_1]

8. Valine transaminase, EC 2.6.1.6
   2-Oxoglutarate + L-Valine <=> 3-Methyl-2-oxobutanoate + L-Glutamate  (cytosol)
   Genes: K6J76_RS04325 [WP_002526602_1]

9. 2-isopropylmalate synthase, EC 2.3.3.13
   3-Methyl-2-oxobutanoate + Acetyl-CoA + H2O => 3-Carboxy-3-hydroxy-4-methylpentanoate + Coenzyme A + H+  (cytosol)
   Genes: leuA [WP_002527463_1]

10. 2-isopropylmalate hydratase, EC 4.2.1.33
   2-Isopropylmaleate + H2O <=> 3-Carboxy-3-hydroxy-4-methylpentanoate  (cytosol)
   Genes: leuC [WP_002526608_1] and WP_081414823.1

11. 3-isopropylmalate dehydrogenase, EC 1.1.1.85
   3-Carboxy-2-hydroxy-4-methylpentanoate + Nicotinamide adenine dinucleotide => 3-Carboxy-4-methyl-2-oxopentanoate + H+ + Nicotinamide adenine dinucleotide - reduced  (cytosol)
   Genes: WP_002526601.1

12. 2-Oxo-4-methyl-3-carboxypentanoate decarboxylation, EC 1.1.1.85
   3-Carboxy-4-methyl-2-oxopentanoate + H+ => 4-Methyl-2-oxopentanoate + CO2  (cytosol)
   Genes: none (spontaneous)

13. 3-isopropylmalate dehydratase, EC 4.2.1.33
   3-Carboxy-2-hydroxy-4-methylpentanoate <=> 2-Isopropylmaleate + H2O  (cytosol)
   Genes: leuC [WP_002526608_1] and WP_081414823.1

14. L-threonine deaminase, EC 4.3.1.19
   L-Threonine => 2-Oxobutanoate + Ammonium  (cytosol)
   Genes: K6J76_RS02090 [WP_002528923_1]

15. 2-aceto-2-hydroxybutanoate synthase, EC 2.2.1.6
   2-Oxobutanoate + H+ + Pyruvate => (S)-2-Aceto-2-hydroxybutanoate + CO2  (cytosol)

16. Ketol-acid reductoisomerase (2-Acetolactate), EC 1.1.1.86
   (S)-2-Aceto-2-hydroxybutanoate + H+ + Nicotinamide adenine dinucleotide phosphate - reduced <=> (R)-2,3-Dihydroxy-3-methylpentanoate + Nicotinamide adenine dinucleotide phosphate  (cytosol)
   Genes: ilvC [WP_002526599_1]

17. Dihydroxy-acid dehydratase (2,3-dihydroxy-3-methylpentanoate), EC 4.2.1.9
   (R)-2,3-Dihydroxy-3-methylpentanoate => (S)-3-Methyl-2-oxopentanoate + H2O  (cytosol)

Genes: WP_002528246.1, K6J76_RS04325, WP_002526601.1, leuC, WP_081414823.1, leuA, ilvC, K6J76_RS02090